Fluorobenzoate degradation in Escherichia coli KTE134
Subsystem of AGORA2 Escherichia coli KTE134, a genome-scale metabolic model of Escherichia coli KTE134, version 2.01. It holds 3 reactions and 1 gene.

1. 3-fluorocyclohexadiene-cis,cis-1,2-diol-1-carboxylate:NAD+oxidoreductase (decarboxylating)
   3-Fluorocyclohexadiene-cis,cis-1,2-diol-1-carboxylate + NAD+ → 3-Fluorocatechol + CO2 + NADH  (cytosol)
   Genes: WP_000347633.1

2. 4-fluorocyclohexadiene-cis,cis-1,2-diol-1-carboxylate:NAD+oxidoreductase (decarboxylating)
   4-Fluorocyclohexadiene-cis,cis-1,2-diol-1-carboxylate + NAD+ ⇌ 4-Fluorocatechol + CO2 + NADH  (cytosol)
   Genes: WP_000347633.1

3. 5-Fluorocyclohexadiene-cis,cis-1,2-diol-1-carboxylate:NAD+oxidoreductase (decarboxylating)
   5-Fluorocyclohexadiene-cis,cis-1,2-diol-1-carboxylate + NAD+ ⇌ 4-Fluorocatechol + CO2 + NADH  (cytosol)
   Genes: WP_000347633.1